Pathway: Steroid biosynthesis - Gordonia sp. YC-JH1
KEGG pathway goc00100
Organism: Gordonia sp. YC-JH1 (Prokaryotes > Bacteria > Actinomycetota > Gordonia)
The steps and any description are KEGG's general ones. This genome's genes are matched to them by orthology.
Class: Metabolism > Lipid metabolism

Reactions:
Obtusifoliol => 4alpha-Methyl-5alpha-ergosta-8,14,24(28)-trien-3beta-ol. Obtusifoliol + 3 [Reduced NADPH---hemoprotein reductase] + 3 Oxygen <=> 4alpha-Methyl-5alpha-ergosta-8,14,24(28)-trien-3beta-ol + Formate + 3 [Oxidized NADPH---hemoprotein reductase] + 4 H2O (R05731, EC 1.14.14.154). Catalysed by sterol 14alpha-demethylase: CXX93_18550.
Lanosterol => 4,4-Dimethyl-5alpha-cholesta-8,14,24-trien-3beta-ol. Lanosterol + 3 [Reduced NADPH---hemoprotein reductase] + 3 Oxygen <=> 4,4-Dimethyl-5alpha-cholesta-8,14,24-trien-3beta-ol + Formate + 3 [Oxidized NADPH---hemoprotein reductase] + 4 H2O (R05640, EC 1.14.14.154). Catalysed by sterol 14alpha-demethylase: CXX93_18550.
Lanosterol => 4,4-Dimethyl-5alpha-cholesta-8,14,24-trien-3beta-ol. Lanosterol + 6 Reduced ferredoxin + 6 H+ + 3 Oxygen <=> 4,4-Dimethyl-5alpha-cholesta-8,14,24-trien-3beta-ol + Formate + 6 Oxidized ferredoxin + 4 H2O (R12323, EC 1.14.15.36). Catalysed by sterol 14alpha-demethylase: CXX93_18550.
